# Cardiolipin Biosynthesis CL(18:0/22:5(7Z,10Z,13Z,16Z,19Z)/16:0/18:4(6Z,9Z,12Z,15Z)) (SMP0651368)

Organism: Rattus norvegicus
Category: Metabolite Pathway / Metabolic
Propagated by homology from SMP0213

## Description
Cardiolipin (CL) is an important component of the inner mitochondrial membrane where it constitutes about 20% of the total lipid composition. It is essential for the optimal function of numerous enzymes that are involved in mitochondrial energy metabolism (Wikipedia). Cardiolipin biosynthesis occurs mainly in the mitochondria, but there also exists an alternative synthesis route for CDP-diacylglycerol that takes place in the endoplasmic reticulum. This second route may supplement this pathway. All membrane-localized enzymes are coloured dark green in the image. First, dihydroxyacetone phosphate (or glycerone phosphate) from glycolysis is used by the cytosolic enzyme glycerol-3-phosphate dehydrogenase [NAD(+)] to synthesize sn-glycerol 3-phosphate. Second, the mitochondrial outer membrane enzyme glycerol-3-phosphate acyltransferase esterifies an acyl-group to the sn-1 position of sn-glycerol 3-phosphate to form 1-acyl-sn-glycerol 3-phosphate (lysophosphatidic acid or LPA). Third, the enzyme 1-acyl-sn-glycerol-3-phosphate acyltransferase converts LPA into phosphatidic acid (PA or 1,2-diacyl-sn-glycerol 3-phosphate) by esterifying an acyl-group to the sn-2 position of the glycerol backbone. PA is then transferred to the inner mitochondrial membrane to continue cardiolipin synthesis. Fourth, magnesium-dependent phosphatidate cytidylyltransferase catalyzes the conversion of PA into CDP-diacylglycerol. Fifth, CDP-diacylglycerol--glycerol-3-phosphate 3-phosphatidyltransferase synthesizes phosphatidylglycerophosphate (PGP). Sixth, phosphatidylglycerophosphatase and protein-tyrosine phosphatase dephosphorylates PGP to form phosphatidylglycerol (PG). Last, cardiolipin synthase catalyzes the synthesis of cardiolipin by transferring a phosphatidyl group from a second CDP-diacylglycerol to PG. It requires a divalent metal cation cofactor.

## References
PMID 15057822, PMID 22673903, PMID 15489334, PMID 15632090